iEco1335_W3110 (cslavenc/allofbiologyateth): Glycolysis/Gluconeogenesis
Organism: an organism or community that the file does not name
22 reactions and 35 genes.

- D-Glycerate 2-phosphate <=> Phosphoenolpyruvate + H2O in the cytosol. enolase (EC 4.2.1.11), encoded by ECK2773.
- Phosphoenolpyruvate + ADP + H+ => ATP + Pyruvate in the cytosol. pyruvate kinase (EC 2.7.1.40), encoded by (ECK1855) or (ECK1672).
- NAD+ + CoA + Pyruvate => NADH + CO2 + Acetyl-CoA in the cytosol. pyruvate dehydrogenase, encoded by ECK0113 and ECK0114 and ECK0115.
- ATP + Pyruvate + H2O => 2 H+ + Phosphoenolpyruvate + AMP + Phosphate in the cytosol. phosphoenolpyruvate synthase (EC 2.7.9.2), encoded by ECK1700.
- H2O + D-Glucose 1-phosphate => D-Glucose + Phosphate in the periplasm. Glucose-1-phosphatase (EC 3.1.3.10), encoded by (ECK0993) or (ECK3878) or (ECK3689).
- D-Glycerate 2-phosphate <=> 3-Phospho-D-glycerate in the cytosol. phosphoglycerate mutase (EC 5.4.2.1), encoded by (ECK3602) or (ECK4387) or (ECK0744).
- ATP + 3-Phospho-D-glycerate <=> 3-Phospho-D-glyceroyl phosphate + ADP in the cytosol. phosphoglycerate kinase (EC 2.7.2.3), encoded by ECK2922.
- NAD+ + Phosphate + Glyceraldehyde 3-phosphate <=> H+ + 3-Phospho-D-glyceroyl phosphate + NADH in the cytosol. glyceraldehyde-3-phosphate dehydrogenase (EC 1.2.1.12), encoded by ECK1777.
- D-Fructose 6-phosphate <=> Dihydroxyacetone + Glyceraldehyde 3-phosphate in the cytosol. fructose 6-phosphate aldolase, encoded by (ECK0815) or (ECK3938).
- D-Fructose 1,6-bisphosphate <=> Dihydroxyacetone phosphate + Glyceraldehyde 3-phosphate in the cytosol. fructose-bisphosphate aldolase (EC 4.1.2.13), encoded by (ECK2090) or (ECK2921) or (ECK1771).
- Dihydroxyacetone phosphate <=> Glyceraldehyde 3-phosphate in the cytosol. triose-phosphate isomerase (EC 5.3.1.1), encoded by ECK3911.
- D-Fructose 1,6-bisphosphate + H2O => D-Fructose 6-phosphate + Phosphate in the cytosol. fructose-bisphosphatase (EC 3.1.3.11), encoded by (ECK4227) or (ECK3917) or (ECK0755).
- D-Fructose 6-phosphate + ATP => ADP + H+ + D-Fructose 1,6-bisphosphate in the cytosol. phosphofructokinase (EC 2.7.1.11), encoded by (ECK3908) or (ECK1721).
- D-Glucose 6-phosphate <=> D-Fructose 6-phosphate in the cytosol. glucose-6-phosphate isomerase (EC 5.3.1.9), encoded by ECK4017.
- D-Glucose 6-phosphate + H2O => D-Glucose + Phosphate in the cytosol. glucose-6-phosphate phosphatase (EC 3.1.3.9), encoded by ECK0812.
- ATP + D-Glucose => ADP + D-Glucose 6-phosphate + H+ in the cytosol. hexokinase (D-glucose:ATP) (EC 2.7.1.1), encoded by ECK2384.
- glycogen => branching glycogen in the cytosol. 1,4-alpha-glucan branching enzyme (glycogen -> bglycogen) (EC 2.4.1.18), encoded by ECK3418.
- branching glycogen + Phosphate => D-Glucose 1-phosphate in the cytosol. glycogen phosphorylase (EC 2.4.1.1), encoded by (ECK3414) or (ECK3404).
- ATP + H+ + D-Glucose 1-phosphate => ADPglucose + Diphosphate in the cytosol. glucose-1-phosphate adenylyltransferase (EC 2.7.7.27), encoded by ECK3416.
- ADPglucose => ADP + H+ + glycogen in the cytosol. glycogen synthase (ADPGlc) (EC 2.4.1.21), encoded by ECK3415.
- Phosphate + glycogen => D-Glucose 1-phosphate in the cytosol. glycogen phosphorylase (EC 2.4.1.1), encoded by (ECK3414) or (ECK3404).
- branching glycogen => glycogen in the cytosol. glycogen debranching enzyme (bglycogen -> glycogen), encoded by ECK3417.

Genes: ECK2773, ECK0815, ECK3938, ECK2090, ECK2921, ECK1771, ECK4227, ECK3917, ECK0755, ECK0993, ECK3878, ECK3689, ECK0812, ECK1777, ECK3418, ECK3414, ECK3404, ECK3415, ECK3417, ECK3416, ECK2384, ECK0113, ECK0114, ECK0115, ECK3908, ECK1721, ECK4017, ECK2922, ECK3602, ECK4387, ECK0744, ECK1700, ECK1855, ECK1672, ECK3911